iPAE1146 (sybirg/S12_gem): Folate biosynthesis
Organism: Pseudomonas aeruginosa PAO1
16 reactions and 15 genes.

reaction | equation | compartment | EC | gene rule | PMID
rxn00686: dihydrofolate reductase (irreversible) | NADP + Tetrahydrofolate <=> H+ + NADPH + Dihydrofolate | cytoplasm | 1.5.1.3 | folA [PA0350] | -
rxn00299: GTP cyclohydrolase I | H2O + GTP => H+ + Formate + 7,8-Dihydroneopterin 3'-triphosphate | cytoplasm | 3.5.4.16 | folE1 [PA3438] or folE2 [PA1674] | -
rxn02986: 6-pyruvoyltetrahydropterin synthase | 7,8-Dihydroneopterin 3'-triphosphate <=> H+ + Triphosphate + 6-Pyruvoyltetrahydropterin | cytoplasm | 4.2.3.12 | PA2666 | -
rxn03167: alkaline phosphatase (Dihydroneopterin) | 3 H2O + 7,8-Dihydroneopterin 3'-triphosphate => 3 H+ + 3 Phosphate + Dihydroneopterin | cytoplasm | 3.1.3.1 | phoA [PA3296] | -
rxn02504: dihydroneopterin aldolase | Dihydroneopterin <=> Glycolaldehyde + 6-hydroxymethyl dihydropterin | cytoplasm | 4.1.2.25 | folB [PA0582] | -
rxn02503: 2-amino-4-hydroxy-6-hydroxymethyldihydropteridine diphosphokinase | ATP + 6-hydroxymethyl dihydropterin <=> AMP + 2-Amino-4-hydroxy-6-hydroxymethyl-7-8-dihydropteridinediphosphate | cytoplasm | 2.7.6.3 | PA0583 or folK [PA4728] | -
rxn02201: dihydropteroate synthase | 2-Amino-4-hydroxy-6-hydroxymethyl-7-8-dihydropteridinediphosphate + ABEE => PPi + Dihydropteroate | cytoplasm | 2.5.1.15 | folP [PA4750] | -
rxn01603: dihydrofolate synthase | ATP + L-Glutamate + Dihydropteroate => H+ + Phosphate + ADP + Dihydrofolate | cytoplasm | 6.3.2.12, 6.3.2.17 | folC [PA3111] | -
rxn01257: 4-amino-4-deoxychorismate synthase | L-Glutamine + Chorismate <=> L-Glutamate + ADC | cytoplasm | 2.6.1.85 | pabB [PA1758] | -
rxn00689: Tetrahydrofolate:L-glutamate gamma-ligase (ADP-forming) | ATP + L-Glutamate + Tetrahydrofolate <=> H+ + Phosphate + ADP + THF-L-glutamate | cytoplasm | 6.3.2.17 | folC [PA3111] | -
rxn03841: 4-aminobenzoate synthase | ADC => H+ + Pyruvate + ABEE | cytoplasm | 4.1.3.38 | pabC [PA2964] | -
rxn01521: 5'-nucleotidase (dUMP) | H2O + dUMP => H+ + Phosphate + Deoxyuridine | cytoplasm | 3.1.3.5, 3.1.3.5 | surE [PA3625] | -
rxn01314: NADPH:6,7-dihydropteridine oxidoreductase | H+ + NADPH + Dihydrobiopterin <=> NADP + Tetrahydrobiopterin | cytoplasm | 1.5.1.34 | - | -
rxn04989: phenylalanine 4-monooxygenase | O2 + Tetrahydrobiopterin + L-Phenylalanine => L-Tyrosine + 4a-Hydroxytetrahydrobiopterin | cytoplasm | 1.14.16.1 | phhA [PA0872] | -
rxn03236: 4a-hydroxytetrahydrobiopterin dehydratase; | 4a-Hydroxytetrahydrobiopterin <=> H2O + Dihydrobiopterin | cytoplasm | 4.2.1.96 | phhB [PA0871] | -
Boundary reactions, cytoplasm, closed by default: THF-L-glutamate.